A KEGG organism pathway
Organism: Corynebacterium glutamicum ATCC 21831 (Prokaryotes > Bacteria > Actinomycetota > Corynebacterium)
The steps and any description are KEGG's general ones. This genome's genes are matched to them by orthology.

[Reaction sequence 1]
(1) L-Valine <=> 3-Methyl-2-oxobutanoic acid. L-Valine + 2-Oxoglutarate <=> 3-Methyl-2-oxobutanoic acid + L-Glutamate (R01214, EC 2.6.1.42). Catalysed by branched-chain amino acid aminotransferase: AR0_10475.
(2) 3-Methyl-2-oxobutanoic acid => 2-Dehydropantoate. 5,10-Methylenetetrahydrofolate + 3-Methyl-2-oxobutanoic acid + H2O <=> Tetrahydrofolate + 2-Dehydropantoate (R01226, EC 2.1.2.11). Catalysed by 3-methyl-2-oxobutanoate hydroxymethyltransferase: AR0_00870.
(3) 2-Dehydropantoate <=> (R)-Pantoate. (R)-Pantoate + NADP+ <=> 2-Dehydropantoate + NADPH + H+ (R02472, EC 1.1.1.169). Catalysed by 2-dehydropantoate 2-reductase: AR0_05945.
(4) New starting compound: L-Aspartate => beta-Alanine. L-Aspartate <=> beta-Alanine + CO2 (R00489, EC 4.1.1.11). Catalysed by aspartate 1-decarboxylase: AR0_00970.
(5) (R)-Pantoate + beta-Alanine => Pantothenate. ATP + (R)-Pantoate + beta-Alanine <=> AMP + Diphosphate + Pantothenate (R02473, EC 6.3.2.1). Catalysed by pantoate--beta-alanine ligase: AR0_00865, AR0_13035.

[Reaction sequence 2]
(1) Pantothenate => D-4'-Phosphopantothenate. ATP + Pantothenate <=> ADP + D-4'-Phosphopantothenate (R03018, EC 2.7.1.33). Catalysed by type I pantothenate kinase: AR0_05485.
(2) D-4'-Phosphopantothenate => (R)-4'-Phosphopantothenoyl-L-cysteine. CTP + D-4'-Phosphopantothenate + L-Cysteine <=> CMP + Diphosphate + (R)-4'-Phosphopantothenoyl-L-cysteine (R04231, EC 6.3.2.5). Catalysed by phosphopantothenoylcysteine decarboxylase / phosphopantothenate---cysteine ligase: AR0_08525.
(3) (R)-4'-Phosphopantothenoyl-L-cysteine => Pantetheine 4'-phosphate. (R)-4'-Phosphopantothenoyl-L-cysteine <=> Pantetheine 4'-phosphate + CO2 (R03269, EC 4.1.1.36). Catalysed by phosphopantothenoylcysteine decarboxylase / phosphopantothenate---cysteine ligase: AR0_08525.
(4) Pantetheine 4'-phosphate <=> Dephospho-CoA. ATP + Pantetheine 4'-phosphate <=> Diphosphate + Dephospho-CoA (R03035, EC 2.7.7.3). Catalysed by pantetheine-phosphate adenylyltransferase: AR0_07155.
(5) Dephospho-CoA => CoA. ATP + Dephospho-CoA <=> ADP + CoA (R00130, EC 2.7.1.24). Catalysed by dephospho-CoA kinase: AR0_07325.

[Further reactions]
* 3-Aminopropanal => beta-Alanine. 3-Aminopropanal + NAD+ + H2O <=> beta-Alanine + NADH + H+ (R00904, EC 1.2.1.3). Catalysed by aldehyde dehydrogenase (NAD+): AR0_03350, AR0_12945.
* CoA + Apo-[acyl-carrier protein] => Acyl-carrier protein + Adenosine 3',5'-bisphosphate. CoA + Apo-[acyl-carrier protein] <=> Adenosine 3',5'-bisphosphate + Acyl-carrier protein (R01625, EC 2.7.8.7). Catalysed by holo-[acyl-carrier protein] synthase: AR0_11985; enterobactin synthetase component D / holo-[acyl-carrier protein] synthase: AR0_09340.
* Acyl-carrier protein => Pantetheine 4'-phosphate + Apo-[acyl-carrier protein]. Acyl-carrier protein + H2O <=> Pantetheine 4'-phosphate + Apo-[acyl-carrier protein] (R01623, EC 3.1.4.14). Catalysed by [acyl-carrier-protein] phosphodiesterase: AR0_09345.
* Pyruvate => (S)-2-Acetolactate. (S)-2-Acetolactate + CO2 <=> 2 Pyruvate (R00226, EC 2.2.1.6). Catalysed by acetolactate synthase I/II/III large subunit: AR0_06850; acetolactate synthase I/III small subunit: AR0_06855.
* (S)-2-Acetolactate => (R)-2,3-Dihydroxy-3-methylbutanoate. (R)-2,3-Dihydroxy-3-methylbutanoate + NADP+ <=> (S)-2-Acetolactate + NADPH + H+ (R04439, EC 1.1.1.86). Catalysed by ketol-acid reductoisomerase: AR0_06860.
* (R)-2,3-Dihydroxy-3-methylbutanoate => 3-Methyl-2-oxobutanoic acid. (R)-2,3-Dihydroxy-3-methylbutanoate <=> 3-Methyl-2-oxobutanoic acid + H2O (R04441, EC 4.2.1.9). Catalysed by dihydroxy-acid dehydratase: AR0_06835.
* Pantetheine => Pantetheine 4'-phosphate. ATP + Pantetheine <=> ADP + Pantetheine 4'-phosphate (R02971, EC 2.7.1.33). Catalysed by type I pantothenate kinase: AR0_05485.
* N-((R)-Pantothenoyl)-L-cysteine => (R)-4'-Phosphopantothenoyl-L-cysteine. ATP + N-((R)-Pantothenoyl)-L-cysteine <=> ADP + (R)-4'-Phosphopantothenoyl-L-cysteine (R04391, EC 2.7.1.33). Catalysed by type I pantothenate kinase: AR0_05485.

Name of this pathway: Pantothenate and CoA biosynthesis - Corynebacterium glutamicum ATCC 21831
KEGG pathway cgj00770
Class: Metabolism > Metabolism of cofactors and vitamins

[Modules complete in this genome]
* Valine/isoleucine biosynthesis, pyruvate => valine / 2-oxobutanoate => isoleucine (M00019)
* Pantothenate biosynthesis, valine/L-aspartate => pantothenate (M00119)
* Coenzyme A biosynthesis, pantothenate => CoA (M00120)
